Pathway: Sulfur cycle - Burkholderia multivorans ATCC BAA-247
KEGG pathway bmul01320
Organism: Burkholderia multivorans ATCC BAA-247 (Prokaryotes > Bacteria > Betaproteobacteria > Burkholderia)
Genes are placed on KEGG's reference pathway by orthology. The organism may not use every step.
Class: Pathway map

Assimilatory sulfate reduction, sulfate => H2S (module M00176, complete in this genome)
Step 1: Sulfate => Adenylyl sulfate. ATP + Sulfate <=> Diphosphate + Adenylyl sulfate (R00529, EC 2.7.7.4). Catalysed by sulfate adenylyltransferase subunit 1: cysN (NP80_2615); sulfate adenylyltransferase subunit 2: cysD (NP80_2616).
Step 2: Adenylyl sulfate => 3'-Phosphoadenylyl sulfate. ATP + Adenylyl sulfate <=> ADP + 3'-Phosphoadenylyl sulfate (R00509, EC 2.7.1.25). Catalysed by adenylylsulfate kinase: cysC (NP80_2282).
Step 3: 3'-Phosphoadenylyl sulfate => Sulfite. Thioredoxin + 3'-Phosphoadenylyl sulfate <=> Thioredoxin disulfide + Sulfite + Adenosine 3',5'-bisphosphate (R02021, EC 1.8.4.8). Catalysed by phosphoadenosine phosphosulfate reductase: NP80_2617.
Step 4: Sulfite => Hydrogen sulfide. Hydrogen sulfide + 3 NADP+ + 3 H2O <=> Sulfite + 3 NADPH + 3 H+ (R00858, EC 1.8.1.2). Catalysed by sulfite reductase (NADPH) flavoprotein alpha-component: NP80_4466; sulfite reductase (NADPH) hemoprotein beta-component: NP80_2619.

Modules complete in this genome
Assimilatory sulfate reduction, sulfate => H2S (M00176)
